One subsystem of KBase model GCF_000196275.1, a genome-scale metabolic model of Deinococcus geothermalis DSM 11300: 6 reactions and 4 genes.
The model file names no subsystems; reactions are grouped by the subsystem or pathway that their identifiers have in BiGG, VMH, KEGG or MetaCyc, so a group may be only a fragment of its pathway.

reaction | equation | compartment | EC | gene rule | PMID
5-carboxymethyl-2-hydroxymuconic-semialdehyde:NAD+ oxidoreductase | H2O + NAD + 5-Carboxymethyl-2-hydroxymuconic semialdehyde -> NADH + 2 H+ + 5-Carboxymethyl-2-hydroxymuconate | cytosol | 1.1.1.312, 1.2.1.45, 1.2.1.60 | DGEO_RS00310 | -
3-Hydroxyphenylacetate,NADH:oxygen oxidoreductase (3-hydroxylating) | NADH + O2 + H+ + 3-Hydroxyphenylacetate -> H2O + NAD + Homoprotocatechuate | cytosol | 1.14.13.3, 1.14.14.9 | DGEO_RS00300 | -
rxn02883 | 2,4-Dihydroxyhept-2-enedioate -> H2O + 2-Oxohept-3-enedioate | cytosol | 4.2.1.- | DGEO_RS00290 | -
4-hydroxyphenylacetate,NADH:oxygen oxidoreductase (3-hydroxylating) | NADH + O2 + H+ + 4-Hydroxyphenylacetate -> H2O + NAD + Homoprotocatechuate | cytosol | 1.14.13.3, 1.14.14.9 | DGEO_RS00300 | -
5-Oxopent-3-ene-1,2,5-tricarboxylate carboxy-lyase | H+ + 5-Carboxy-2-oxohept-3-enedioate -> CO2 + 2-Hydroxyhepta-2,4-dienedioate | cytosol | 4.1.1.68 | DGEO_RS00325 | -
rxn02885 | 2-Hydroxyhepta-2,4-dienedioate -> 2-Oxohept-3-enedioate | cytosol | 5.3.2.M1, 5.3.3.- | DGEO_RS00325 | -

Subsystem: Tyrosine metabolism